One subsystem of Path2Models BMID000000141457, a genome-scale metabolic model of Denitrovibrio acetiphilus (strain DSM 12809 / N2460): 3 reactions and 5 genes.
The model assigns no subsystems; reactions are grouped by the KEGG pathway of their KEGG reaction, so a group may be only a fragment of its pathway. Arrows are two-way because the pipeline did not curate directions.

- H2O + 4-nitrophenyl phosphate <=> H(+) + 4-nitrophenolate + phosphate in the intracellular. 4-Nitrophenyl phosphate phosphohydrolase (EC 3.1.3.1, 3.1.3.2, 3.1.3.41), encoded by Dacet_0898. KEGG R03024.
- H2O + Benzoyl phosphate <=> 2 H(+) + benzoate + phosphate in the intracellular. Benzoyl phosphate phosphohydrolase (EC 3.6.1.7), encoded by Dacet_2990. KEGG R01421.
- H2O + crotonoyl-CoA(4-) <=> (S)-3-hydroxybutanoyl-CoA(4-) in the intracellular. (S)-3-Hydroxybutanoyl-CoA hydro-lyase (EC 4.2.1.-, 4.2.1.116, 4.2.1.17, 4.2.1.55), encoded by MetaCyc_GHC2_2583_MONOMER or MetaCyc_GHC2_2981_MONOMER or MetaCyc_GHC2_2982_MONOMER. KEGG R03026.

Genes: Dacet_0898, Dacet_2990, MetaCyc_GHC2_2583_MONOMER, MetaCyc_GHC2_2981_MONOMER, MetaCyc_GHC2_2982_MONOMER

Subsystem: Aminobenzoate degradation